One subsystem of Path2Models BMID000000141620, a genome-scale metabolic model of Streptococcus equi subsp. zooepidemicus: 1 reaction and 2 genes.
The model assigns no subsystems; reactions are grouped by the KEGG pathway of their KEGG reaction, so a group may be only a fragment of its pathway. Arrows are two-way because the pipeline did not curate directions.

1. R05506, EC 2.3.1.-, 2.3.1.16
   CoA + 3-oxo-3-phenylpropionyl-CoA <=> acetyl-CoA(4-) + benzoyl-CoA  (intracellular)
   Genes: SZO_09370 or SZO_14230

Subsystem: Ethylbenzene degradation